One subsystem of Generated by homology with MetaCyc database (JunGeng/Microbiota-D3), a genome-scale metabolic model of Parabacteroides distasonis ATCC 8503: 6 reactions and 8 genes.

1. fumarase;fumarate hydratase;fumarase C;fumarase A;fumarase B, EC 4.2.1.2
   (S)-malate ⇌ fumarate + H2O  (system)
   Genes: WP_005860810.1 or WP_009274949.1

2. fumarate reductase, EC 1.3.5.4
   fumarate + MQH2 ⇌ Menaquinones + succinate  (system)
   Genes: FQN59_RS08915

3. propionyl-CoA:succinate CoA transferase
   propanoyl-CoA + succinate ⇌ propanoate + succinyl-CoA  (system)
   Genes: WP_005853881.1

4. methylmalonyl-CoA mutase, EC 5.4.99.2
   (R)-methylmalonyl-CoA ⇌ succinyl-CoA  (system)
   Genes: WP_005854126.1 or WP_011966808.1

5. methylmalonyl-CoA epimerase;DL-methylmalonyl-CoA racemase;methylmalonyl CoA epimerase, EC 5.1.99.1
   (R)-methylmalonyl-CoA ⇌ (S)-methylmalonyl-CoA  (system)
   Genes: mce

6. malate dehydrogenase;malate dehydrogenase (NAD-linked);malate dehydrogenase (NAD), EC 1.1.1.37
   (S)-malate + NAD+ ⇌ NADH + oxaloacetate + H+  (system)
   Genes: mdh

Subsystem: pyruvate fermentation to propanoate I